One subsystem of halo_keggmodel_50 (Halo-GEM), a genome-scale metabolic model of an organism that the file does not name: 23 reactions and 40 genes.

reaction | equation | compartment | EC | gene rule | PMID
acetaldehyde:NAD+ oxidoreductase (CoA-acetylating) | NAD+ + CoA + Acetaldehyde <=> NADH + Acetyl-CoA + H+ | system | 1.2.1.10 | TD01GL000435 | -
succinyl-CoA:acetyl-CoA C-acyltransferase; | Acetyl-CoA + Succinyl-CoA <=> CoA + 3-Oxoadipyl-CoA | system | 2.3.1.16, 2.3.1.174 | TD01GL001318 or TD01GL003533 or TD01GL001328 or TD01GL000275 | -
(S)-3-hydroxyacyl-CoA:NAD+ oxidoreductase | NAD+ + (3S)-3-Hydroxyadipyl-CoA <=> NADH + H+ + 3-Oxoadipyl-CoA | system | 1.1.1.35, 1.1.1.157 | TD01GL003531 or TD01GL000991 or TD01GL001327 | -
2,3-didehydroadipoyl-CoA:acetyl-CoA C-didehydroadipoyltransferase (double bond migration) | CoA + 3-Oxo-5,6-dehydrosuberyl-CoA <=> Acetyl-CoA + 5-Carboxy-2-pentenoyl-CoA | system | 2.3.1.223 | TD01GL001318 or TD01GL003533 or TD01GL001328 or TD01GL003530 or TD01GL003529 or TD01GL003625 or TD01GL000569 | -
(3S)-3-hydroxyacyl-CoA hydro-lyase | H2O + 5-Carboxy-2-pentenoyl-CoA <=> (3S)-3-Hydroxyadipyl-CoA | system | 4.2.1.17 | TD01GL001327 or TD01GL003529 or TD01GL003625 or TD01GL000569 or TD01GL002194 | -
L-Phenylalanine:2-oxoglutarate aminotransferase | 2-Oxoglutarate + L-Phenylalanine <=> L-Glutamate + Phenylpyruvate | system | 2.6.1.1, 2.6.1.5, 2.6.1.9, 2.6.1.57 | TD01GL000380 or TD01GL001646 or TD01GL003196 or TD01GL000684 | -
Phenylpyruvate:oxygen oxidoreductase (hydroxylating,decarboxylating) | Oxygen + Phenylpyruvate <=> CO2 + 2-Hydroxyphenylacetate | system | 1.13.11.27 | TD01GL003564 | -
4-hydroxy-2-oxopentanoate pyruvate-lyase (acetaldehyde-forming) | Pyruvate + Acetaldehyde <=> 4-Hydroxy-2-oxopentanoate | system | 4.1.3.39 | TD01GL000436 | -
4-hydroxy-2-oxopentanoate hydro-lyase (2-oxopent-4-enoate-forming) | H2O + 2-Hydroxy-2,4-pentadienoate <=> 4-Hydroxy-2-oxopentanoate | system | 4.2.1.80 | TD01GL000434 | -
D-phenylalanine:quinone oxidoreductase (deaminating) | H2O + D-Phenylalanine + Quinone => Ammonia + Phenylpyruvate + Hydroquinone (C15603) | system | 1.4.5.1 | TD01GL003398 or TD01GL001899 or TD01GL000331 | -
N-Benzoylglycine amidohydrolase | H2O + Hippurate => Glycine + Benzoate | system | 3.5.1.32 | TD01GL003514 | -
phenylpropanoate:NAD+ delta2-oxidoreductase | NAD+ + Phenylpropanoate <=> NADH + H+ + trans-Cinnamate | system | 1.3.1.31 | TD01GL000412 or TD01GL002668 | -
Phenylacetaldehyde:NAD+ oxidoreductase | H2O + NAD+ + Phenylacetaldehyde <=> NADH + H+ + Phenylacetic acid | system | 1.2.1.5, 1.2.1.39 | TD01GL002122 or TD01GL003288 or TD01GL002933 | -
Aldehyde:NADP+ oxidoreductase | H2O + NADP+ + Phenylacetaldehyde <=> NADPH + H+ + Phenylacetic acid | system | 1.2.1.5 | TD01GL002933 | -
Phenylacetate:CoA ligase | ATP + CoA + Phenylacetic acid <=> Diphosphate + AMP + Phenylacetyl-CoA | system | 6.2.1.30 | TD01GL003534 | -
phenylacetyl-CoA:oxygen oxidoreductase (1,2-epoxidizing) | NADPH + Oxygen + H+ + Phenylacetyl-CoA <=> H2O + NADP+ + 2-(1,2-Epoxy-1,2-dihydrophenyl)acetyl-CoA | system | 1.14.13.149 | TD01GL003539 or TD01GL000422 or TD01GL003535 or TD01GL003537 or TD01GL003538 | -
2-(1,2-epoxy-1,2-dihydrophenyl)acetyl-CoA isomerase | 2-(1,2-Epoxy-1,2-dihydrophenyl)acetyl-CoA <=> 2-Oxepin-2(3H)-ylideneacetyl-CoA | system | 5.3.3.18 | TD01GL003530 or TD01GL003529 or TD01GL003625 or TD01GL000569 | -
2-oxepin-2(3H)-ylideneacetyl-CoA hydrolyase | H2O + 2-Oxepin-2(3H)-ylideneacetyl-CoA <=> 3-Oxo-5,6-dehydrosuberyl-CoA semialdehyde | system | 3.3.2.12 | TD01GL003540 | -
3-oxo-5,6-dehydrosuberyl-CoA semialdehyde:NADP+ oxidoreductase | H2O + NADP+ + 3-Oxo-5,6-dehydrosuberyl-CoA semialdehyde <=> NADPH + H+ + 3-Oxo-5,6-dehydrosuberyl-CoA | system | 1.2.1.91 | TD01GL003540 | -
R09840 | H2O + Phenylacetyl-CoA => CoA + Phenylacetic acid | system | 3.1.2.- | TD01GL003532 | -
2-phenylacetamide amidohydrolase | H2O + 2-Phenylacetamide <=> Ammonia + Phenylacetic acid | system | 3.5.1.4 | TD01GL002427 | -
3-(3-hydroxyphenyl)propanoate,NADH:oxygen oxidoreductase (2-hydroxylating) | NADH + Oxygen + H+ + 3-(3-Hydroxyphenyl)propanoic acid <=> H2O + NAD+ + 3-(2,3-Dihydroxyphenyl)propanoate | system | 1.14.13.127 | TD01GL003547 or TD01GL003558 | -
(2E)-3-(3-hydroxyphenyl)prop-2-enoate,NADH:oxygen oxidoreductase (2-hydroxylating) | NADH + Oxygen + H+ + trans-3-Hydroxycinnamate <=> H2O + NAD+ + trans-2,3-Dihydroxycinnamate | system | 1.14.13.127 | TD01GL003547 or TD01GL003558 | -

Subsystem: Phenylalanine metabolism